One subsystem of 1078087.0 (lanl/friendlyNets), a genome-scale metabolic model of Parabacteroides sp. HGS0025: 12 reactions and 11 genes.
The model file names no subsystems; reactions are grouped by the subsystem or pathway that their identifiers have in BiGG, VMH, KEGG or MetaCyc, so a group may be only a fragment of its pathway.

- 2-Oxoglutarate + L-Tyrosine <-> L-Glutamate + p-hydroxyphenylpyruvate in the cytosol. L-Tyrosine:2-oxoglutarate aminotransferase (EC 2.6.1.1, 2.6.1.5, 2.6.1.57), encoded by KKB49901.1 or KKB49901.1 or KKB52121.1 or KKB49086.1 or KKB51850.1 or KKB49901.1 or KKB50674.1 or KKB51709.1.
- Chorismate <-> Isochorismate in the cytosol. Chorismate hydroxymutase (EC 5.4.4.2, 5.4.99.6), encoded by KKB51406.1 or KKB51406.1.
- 2-Oxoglutarate + H+ + Isochorismate -> 2-Succinyl-5-enolpyruvyl-6-hydroxy-3-cyclohexene-1-carboxylate + CO2 in the cytosol. 2-succinyl-5-enolpyruvyl-6-hydroxy-3-cyclohexene-1-carboxylate synthase (EC 2.2.1.9), encoded by KKB51403.1.
- 2-Succinyl-5-enolpyruvyl-6-hydroxy-3-cyclohexene-1-carboxylate -> Pyruvate + SHCHC in the cytosol. 2-succinyl-6-hydroxy-2,4-cyclohexadiene-1-carboxylate synthase (EC 4.2.99.20), no gene assigned.
- SHCHC -> Succinylbenzoate + H2O in the cytosol. (1R,6R)-6-hydroxy-2-succinylcyclohexa-2,4-diene-1-carboxylate hydrolyase (2-succinylbenzoate-forming) (EC 4.2.1.113), encoded by KKB51401.1.
- ATP + CoA + Succinylbenzoate -> PPi + AMP + H+ + Succinylbenzoyl-CoA in the cytosol. O-Succinylbenzoate:CoA ligase (AMP-forming) (EC 6.2.1.26), no gene assigned.
- H+ + Succinylbenzoyl-CoA -> 1,4-Dihydroxy-2-naphthoyl-CoA + H2O in the cytosol. 4-(2-carboxyphenyl)-4-oxobutanoyl-CoA dehydratase (cyclizing) (EC 4.1.3.36), encoded by KKB51402.1.
- Chorismate -> 4-Hydroxybenzoate + Pyruvate in the cytosol. chorismate pyruvate-lyase (4-hydroxybenzoate-forming) (EC 4.1.3.40), no gene assigned.
- 4-Hydroxybenzoate + Farnesylfarnesylgeraniol -> 3-Octaprenyl-4-hydroxybenzoate + PPi + H+ in the cytosol. all-trans-octaprenyl-diphosphate:4-hydroxybenzoate 3-octaprenyltransferase (EC 2.5.1.-, 2.5.1.39), no gene assigned.
- 2-Octaprenyl-6-methoxyphenol + NADPH + O2 -> H2O + NADP + H+ + 2-Octaprenyl-6-methoxy-1,4-benzoquinone in the cytosol. rxn03396 (EC 1.14.13.-), no gene assigned.
- 2-Octaprenyl-6-methoxy-1,4-benzoquinone + S-Adenosyl-L-methionine -> 2-Octaprenyl-3-methyl-6-methoxy-1,4-benzoquinone + S-Adenosyl-homocysteine + H+ in the cytosol. rxn03397_c0 (EC 2.1.1.201), encoded by KKB49078.1.
- NADPH + O2 + H+ + 2-Octaprenyl-3-methyl-6-methoxy-1,4-benzoquinone -> 2-Octaprenyl-3-methyl-5-hydroxy-6-methoxy-1,4-benzoquinone + H2O + NADP in the cytosol. 2-Octaprenyl-3-methyl-6-methoxy-1,4-benzoquinone ,NADPH2:oxygen oxidoreductase (EC 1.14.13.-), no gene assigned.

Genes: KKB49078.1, KKB49901.1, KKB52121.1, KKB49086.1, KKB51850.1, KKB50674.1, KKB51709.1, KKB51403.1, KKB51402.1, KKB51406.1, KKB51401.1

Subsystem: Ubiquinone and other terpenoid-quinone biosynthesis